One subsystem of GCF_001423055 (apachecolab/GEM-Generation-Pipeline), a genome-scale metabolic model of an organism or community that the file does not name: 5 reactions and 1 gene.
The model file names no subsystems; reactions are grouped by the subsystem or pathway that their identifiers have in BiGG, VMH, KEGG or MetaCyc, so a group may be only a fragment of its pathway.

reaction | equation | compartment | EC | gene rule | PMID
Homogentisateoxygen 1 2 oxidoreductase  decyclizing | Homogentisate + O2 => 4 Maleylacetoacetate + H+ | cytosol | 1.13.11.5 | - | -
Maleylacetoacetate isomerase | 4 Maleylacetoacetate => 4 Fumarylacetoacetate | cytosol | 5.2.1.2 | - | -
Fumarylacetoacetase | 4 Fumarylacetoacetate + H2O => Acetoacetate + Fumarate + H+ | cytosol | 3.7.1.2 | - | -
2-hydroxyhepta-2,4-diene-1,7-dioate isomerase | 2-Hydroxyhepta-2-4-dienedioate <=> 2-Oxohept-3-ene-1,7-dioate | cytosol | - | WP_055793545.1 | -
2-oxo-hept-3-ene-1,7-dioate hydratase | 2-Oxohept-3-ene-1,7-dioate + H2O => 2,4-Dihydroxyhept-2-enedioate | cytosol | 4.2.1.- | - | -

Subsystem: Tyrosine metabolism